A KEGG organism pathway
Organism: Shigella sp. PIB (Prokaryotes > Bacteria > Enterobacteria > Shigella)
Genes are placed on KEGG's reference pathway by orthology. The organism may not use every step.
Only part of this genome's gene assignments is listed here.

Reaction sequence 1
1) L-Aspartate => 4-Phospho-L-aspartate. ATP + L-Aspartate <=> ADP + 4-Phospho-L-aspartate (R00480, EC 2.7.2.4). Catalysed by aspartate kinase: lysC (LXH19_20695); bifunctional aspartokinase / homoserine dehydrogenase 1: thrA (LXH19_18785).
2) 4-Phospho-L-aspartate => L-Aspartate 4-semialdehyde. L-Aspartate 4-semialdehyde + Orthophosphate + NADP+ <=> 4-Phospho-L-aspartate + NADPH + H+ (R02291, EC 1.2.1.11). Catalysed by aspartate-semialdehyde dehydrogenase: asd (LXH19_01605).
3) L-Aspartate 4-semialdehyde => (2S,4S)-4-Hydroxy-2,3,4,5-tetrahydrodipicolinate. L-Aspartate 4-semialdehyde + Pyruvate <=> (2S,4S)-4-Hydroxy-2,3,4,5-tetrahydrodipicolinate + H2O (R10147, EC 4.3.3.7). Catalysed by 4-hydroxy-tetrahydrodipicolinate synthase: dapA (LXH19_06715).
4) (2S,4S)-4-Hydroxy-2,3,4,5-tetrahydrodipicolinate => 2,3,4,5-Tetrahydrodipicolinate. 2,3,4,5-Tetrahydrodipicolinate + NAD+ + H2O <=> (2S,4S)-4-Hydroxy-2,3,4,5-tetrahydrodipicolinate + NADH + H+ (R04198, EC 1.17.1.8). Catalysed by 4-hydroxy-tetrahydrodipicolinate reductase: dapB (LXH19_18640). Alternatively: 2,3,4,5-Tetrahydrodipicolinate + NADP+ + H2O <=> (2S,4S)-4-Hydroxy-2,3,4,5-tetrahydrodipicolinate + NADPH + H+ (R04199, EC 1.17.1.8). Catalysed by 4-hydroxy-tetrahydrodipicolinate reductase: dapB.
5) 2,3,4,5-Tetrahydrodipicolinate => N-Succinyl-2-L-amino-6-oxoheptanedioate. Succinyl-CoA + 2,3,4,5-Tetrahydrodipicolinate + H2O <=> CoA + N-Succinyl-2-L-amino-6-oxoheptanedioate (R04365, EC 2.3.1.117). Catalysed by 2,3,4,5-tetrahydropyridine-2,6-dicarboxylate N-succinyltransferase: dapD (LXH19_17945).
6) N-Succinyl-2-L-amino-6-oxoheptanedioate <=> N-Succinyl-LL-2,6-diaminoheptanedioate. N-Succinyl-LL-2,6-diaminoheptanedioate + 2-Oxoglutarate <=> N-Succinyl-2-L-amino-6-oxoheptanedioate + L-Glutamate (R04475, EC 2.6.1.17). Catalysed by acetylornithine/N-succinyldiaminopimelate aminotransferase: argD (LXH19_01950).
7) N-Succinyl-LL-2,6-diaminoheptanedioate => LL-2,6-Diaminoheptanedioate. N-Succinyl-LL-2,6-diaminoheptanedioate + H2O <=> Succinate + LL-2,6-Diaminoheptanedioate (R02734, EC 3.5.1.18). Catalysed by succinyl-diaminopimelate desuccinylase: dapE (LXH19_06750).
8) LL-2,6-Diaminoheptanedioate <=> meso-2,6-Diaminoheptanedioate (R02735, EC 5.1.1.7). Catalysed by diaminopimelate epimerase: dapF (LXH19_21835).
9) meso-2,6-Diaminoheptanedioate => L-Lysine. meso-2,6-Diaminoheptanedioate <=> L-Lysine + CO2 (R00451, EC 4.1.1.20). Catalysed by diaminopimelate decarboxylase: lysA (LXH19_04735).

Further reactions
* meso-2,6-Diaminoheptanedioate => UDP-N-acetylmuramoyl-L-alanyl-gamma-D-glutamyl-meso-2,6-diaminopimelate. ATP + UDP-N-acetylmuramoyl-L-alanyl-D-glutamate + meso-2,6-Diaminoheptanedioate <=> ADP + Orthophosphate + UDP-N-acetylmuramoyl-L-alanyl-gamma-D-glutamyl-meso-2,6-diaminopimelate (R02788, EC 6.3.2.13). Catalysed by UDP-N-acetylmuramoyl-L-alanyl-D-glutamate--2,6-diaminopimelate ligase: murE (LXH19_18350).
* UDP-N-acetylmuramoyl-L-alanyl-gamma-D-glutamyl-meso-2,6-diaminopimelate => UDP-N-acetylmuramoyl-L-alanyl-D-glutamyl-6-carboxy-L-lysyl-D-alanyl-D-alanine. ATP + UDP-N-acetylmuramoyl-L-alanyl-gamma-D-glutamyl-meso-2,6-diaminopimelate + D-Alanyl-D-alanine <=> ADP + Orthophosphate + UDP-N-acetylmuramoyl-L-alanyl-D-glutamyl-6-carboxy-L-lysyl-D-alanyl-D-alanine (R04617, EC 6.3.2.10). Catalysed by UDP-N-acetylmuramoyl-tripeptide--D-alanyl-D-alanine ligase: murF (LXH19_18345).
* L-Homoserine <=> L-Aspartate 4-semialdehyde. L-Homoserine + NAD+ <=> L-Aspartate 4-semialdehyde + NADH + H+ (R01773, EC 1.1.1.3). Catalysed by bifunctional aspartokinase / homoserine dehydrogenase 1: thrA.
* L-Homoserine <=> L-Aspartate 4-semialdehyde. L-Homoserine + NADP+ <=> L-Aspartate 4-semialdehyde + NADPH + H+ (R01775, EC 1.1.1.3). Catalysed by bifunctional aspartokinase / homoserine dehydrogenase 1: thrA.

The pathway described above: Lysine biosynthesis - Shigella sp. PIB
KEGG pathway shig00300
Class: Metabolism > Amino acid metabolism

Modules complete in this genome
* Lysine biosynthesis, succinyl-DAP pathway, aspartate => lysine (M00016)
